AGORA2 Bacillus subtilis subsp subtilis 6051 HGW: Reactions with no subsystem
Organism: Bacillus subtilis subsp subtilis 6051 HGW
22 reactions and 38 genes.

reaction | equation | compartment | EC | gene rule | PMID
ATPS4: ATP synthase (four protons for one ATP) | ADP [cytosol] + 4 H+ [extracellular space] + phosphate [cytosol] => ATP [cytosol] + H2O [cytosol] + 3 H+ [cytosol] | several | 3.6.3.14 | BSU6051_RS19035 and BSU6051_RS19020 and unknown genes and BSU6051_RS19015 and BSU6051_RS19055 and unknown gene and BSU6051_RS19030 and BSU6051_RS19025 | -
CYTBD: cytochrome oxidase bd (ubiquinol-8: 2 protons) | 2 H+ [cytosol] + 0.5 O2 [cytosol] + Ubiquinol-8 [cytosol] => H2O [cytosol] + 2 H+ [extracellular space] + Ubiquinone-8 [cytosol] | several | 1.10.3.14 | ((BSU6051_RS15810 or BSU6051_RS20000) and (BSU6051_RS15805 or BSU6051_RS20005)) or unknown genes and BSU6051_RS14690 and unknown genes and BSU6051_RS19990 and BSU6051_RS19995 and unknown genes | -
CYTB_B3: menaquinol oxidase (7:2 protons) | 4 H+ [cytosol] + Menaquinol 7 [cytosol] + 0.5 O2 [cytosol] => H2O [cytosol] + 4 H+ [extracellular space] + Menaquinone 7 [cytosol] | several | 1.10.3.12 | BSU6051_RS19690 and BSU6051_RS19705 and BSU6051_RS19695 and BSU6051_RS19700 | -
CYOR3: Cytochrome-c reductase (menaquinol 7: 3 protons) | 2 Ferricytochrome c [cytosol] + H+ [cytosol] + Menaquinol 7 [cytosol] <=> 2 Ferrocytochrome C [cytosol] + 3 H+ [extracellular space] + Menaquinone 7 [cytosol] | several | 1.10.2.2 | BSU6051_RS11760 and BSU6051_RS11755 and BSU6051_RS11765 | -
CYO1b: cytochrome-c oxidase (2 protons) | 2 Ferrocytochrome C + 2 H+ + 0.5 O2 => 2 Ferricytochrome c + H2O | cytosol | 1.9.3.1 | BSU6051_RS07920 or BSU6051_RS07935 or BSU6051_RS07925 or BSU6051_RS07930 | -
CYOO3: cytochrome-c oxidase (H+/e- = 2) | 2 Ferrocytochrome C [cytosol] + 6 H+ [cytosol] + 0.5 O2 [cytosol] => 2 Ferricytochrome c [cytosol] + H2O [cytosol] + 4 H+ [extracellular space] | several | 1.9.3.1 | BSU6051_RS07935 and BSU6051_RS07925 and BSU6051_RS07920 and BSU6051_RS07930 | -
FDMO: FMNH2-dependent monooxygenase | Reduced FMN + Isethionic acid + O2 => FMN + glycolaldehyde + H2O + H+ + Sulfite | cytosol | 1.14.14.5 | BSU6051_RS04855 | -
FDMO2: FMNH2-dependent monooxygenase (methanesulfonate) | Reduced FMN + methanesulfonate + O2 => formaldehyde + FMN + H2O + H+ + Sulfite | cytosol | 1.14.14.34, 1.14.14.5, 1.14.14. | BSU6051_RS04855 | -
FDMO3: FMNH2-dependent monooxygenase (ethanesulfonate) | ethanesulfonate + Reduced FMN + O2 => Acetaldehyde + FMN + H2O + H+ + Sulfite | cytosol | - | BSU6051_RS04855 | -
FDMO4: FMNH2-dependent monooxygenase (butanesulfonate) | butanesulfonate + Reduced FMN + O2 => Butanal + FMN + H2O + H+ + Sulfite | cytosol | 1.14.14.5 | BSU6051_RS04855 | -
FDMO5: FMN-dependent monooxygenase (hexanesulfonate) | Reduced FMN + hexanesulfonate + O2 => FMN + H2O + H+ + hexanal + Sulfite | cytosol | - | BSU6051_RS04855 | -
FDMO6: FMNH2-dependent monooxygenase (sulfoacetate) | Reduced FMN + O2 + sulfoacetate => FMN + glyoxylate + H2O + H+ + Sulfite | cytosol | - | BSU6051_RS04855 | -
HYD1: hydrogenase (ubiquinone-8: 2 protons) | Hydrogen [cytosol] + 2 H+ [cytosol] + Ubiquinone-8 [cytosol] => 2 H+ [extracellular space] + Ubiquinol-8 [cytosol] | several | 1.12.99.6 | unknown genes and (BSU6051_RS20005 or BSU6051_RS15805) and unknown genes | -
NADH5: NADH dehydrogenase (ubiquinone-8 ) | H+ + NADH + Ubiquinone-8 => NAD+ + Ubiquinol-8 | cytosol | 1.6.5.3 | (BSU6051_RS06585 or BSU6051_RS16675 or BSU6051_RS16630 or BSU6051_RS13720) or BSU6051_RS01155 | -
NADH9: NADH dehydrogenase (demethylmenaquinone-8 & 0 protons) | 2-Demethylmenaquinone 8 + H+ + NADH => 2-Demethylmenaquinol 8 + NAD+ | cytosol | 1.6.5.3 | (BSU6051_RS16675 or BSU6051_RS16630 or BSU6051_RS13720 or BSU6051_RS06585) or BSU6051_RS01155 | -
NO3R1: Nitrate reductase (Ubiquinol-8) | 2 H+ [cytosol] + Nitrate [cytosol] + Ubiquinol-8 [cytosol] => H2O [cytosol] + 2 H+ [extracellular space] + Nitrite [cytosol] + Ubiquinone-8 [cytosol] | several | 1.7.99.4 | BSU6051_RS01890 or (BSU6051_RS19255 and BSU6051_RS19245 and BSU6051_RS19250 and BSU6051_RS19240) | -
NTRIR2x: nitrite Reductase (NADH) | 5 H+ + 3 NADH + Nitrite => 2 H2O + 3 NAD+ + Ammonium | cytosol | 1.7.1.15 | (BSU6051_RS01895 or BSU6051_RS01885) and BSU6051_RS01890 and BSU6051_RS01880 | -
NTRIR2y: Nitrite reductase (NADP) | 5 H+ + 3 NADPH + Nitrite => 2 H2O + 3 NADP+ + Ammonium | cytosol | 1.7.1.4 | (BSU6051_RS01895 or BSU6051_RS01885) or BSU6051_RS01880 | -
CYTBD2: cytochrome oxidase bd (menaquinol-8: 2 protons) | 2 H+ [cytosol] + Menaquinol 8 [cytosol] + 0.5 O2 [cytosol] => H2O [cytosol] + 2 H+ [extracellular space] + Menaquinone 8 [cytosol] | several | 1.10.3.12 | (BSU6051_RS20005 or BSU6051_RS15805) or (BSU6051_RS15810 or BSU6051_RS20000) or BSU6051_RS14690 | -
NADH10: NADH dehydrogenase (menaquinone-8 & 0 protons) | H+ + Menaquinone 8 + NADH => Menaquinol 8 + NAD+ | cytosol | 1.6.5.3 | (BSU6051_RS06585 or BSU6051_RS16675 or BSU6051_RS16630 or BSU6051_RS13720) or BSU6051_RS01155 | -
NO3R2: Nitrate reductase (Menaquinol-8) | 2 H+ [cytosol] + Menaquinol 8 [cytosol] + Nitrate [cytosol] => H2O [cytosol] + 2 H+ [extracellular space] + Menaquinone 8 [cytosol] + Nitrite [cytosol] | several | 1.7.99.4 | (BSU6051_RS01895 or BSU6051_RS01885) or BSU6051_RS01890 or (BSU6051_RS19245 and BSU6051_RS19255 and BSU6051_RS19240 and BSU6051_RS19250) | -
bio1 | 0.0079397 10-Formyltetrahydrofolate + 0.0079397 2-Demethylmenaquinone 8 + 0.0079397 5-Methyltetrahydrofolate + 0.0079397 acyl carrier protein + 0.0018061 Peptidoglycan polymer (n subunits) + 0.0079397 Adenosylcobalamin + 0.0018061 Anteisoheptadecanoyllipoteichoic acid (n=24), linked, unsubstituted + 0.0018061 Anteisoheptadecanoyllipoteichoic acid (n=24), linked, N-acetyl-D-glucosamine + 0.0018061 Anteisoheptadecanoyllipoteichoic acid (n=24), linked, D-alanine substituted + 0.0018061 Anteisoheptadecanoyllipoteichoic acid (n=24), linked, glucose substituted + 0.26756 L-alanine + 0.0079397 S-Adenosyl-L-methionine + 0.1934 L-arginine + 0.14833 L-asparagine + 0.14833 L-aspartate + 41.2914 ATP + 0.0079397 calcium(2+) + 0.0079397 Chloride + 0.0085871 cardiolipin (tetraoctadecanoyl, n-C18:0) + 0.0085871 cardiolipin (14-methyl-hexadecanoyl, anteiso-C17) + 0.0085871 cardiolipin (15-methyl-hexadecanoyl, iso-C17) + 0.0079397 CoA + 0.0079397 Co2+ + 0.026124 CTP + 0.0079397 Cu2+ + 0.056954 L-cysteine + 0.015185 dATP + 0.011691 dCTP + 0.011691 dGTP + DNA replication + 0.015185 dTTP + 0.0079397 FAD + 0.0079397 Fe2+ + 0.0079397 Fe3+ + 0.261 L-glutamine + 0.261 L-glutamate + 0.40933 Glycine + 0.0018061 glycerol teichoic acid (n=45), linked, unsubstituted + 0.0018061 glycerol teichoic acid (n=45), linked, D-ala substituted + 0.0018061 glycerol teichoic acid (n=45), linked, glucose substituted + 0.0079397 Reduced glutathione + 0.042403 GTP + 41.257 H+ + 0.081948 L-histidine + 0.0018061 Isoheptadecanoyllipoteichoic acid (n=24), linked, unsubstituted + 0.0018061 Isoheptadecanoyllipoteichoic acid (n=24), linked, N-acetyl-D-glucosamine + 0.0018061 Isoheptadecanoyllipoteichoic acid (n=24), linked, D-alanine substituted + 0.0018061 Isoheptadecanoyllipoteichoic acid (n=24), linked, glucose substituted + 0.27043 L-isoleucine + 0.0079397 potassium + 0.34746 L-leucine + 0.3237 L-lysine + 0.1135 L-methionine + 0.0079397 magnesium + 0.0079397 Mn2+ + 0.0079397 Menaquinone 8 + 0.0079397 NAD+ + 0.0079397 NADP+ + 0.0085871 phosphatidylethanolamine (dioctadecanoyl, n-C18:0) + 0.0085871 Phosphatidylethanolamine (14-methyl-hexadecanoyl, anteiso-C17) + 0.0085871 Phosphatidylethanolamine (15-methyl-hexadecanoyl, iso-C17) + 0.0085871 Phosphatidylglycerol (dioctadecanoyl, n-C18:0) + 0.0085871 Phosphatidylglycerol (14-methyl-hexadecanoyl, anteiso-C17) + 0.0085871 Phosphatidylglycerol (15-methyl-hexadecanoyl, iso-C17) + 0.17619 L-phenylalanine + 0.0079397 Protoheme + 0.16103 L-proline + Protein biosynthesis + 0.0079397 Putrescine + 0.0079397 Pyridoxal 5-phosphate + 0.0079397 Ubiquinone-8 + 0.0079397 Riboflavin + RNA transcription + 0.21675 L-serine + 0.0079397 Siroheme + 0.0079397 sulfate + 0.0079397 Spermidine + 0.0018061 Stearoyllipoteichoic acid (n=24), linked, unsubstituted + 0.0018061 Stearoyllipoteichoic acid (n=24), linked, N-acetyl-D-glucosamine + 0.0018061 Stearoyllipoteichoic acid (n=24), linked, D-alanine substituted + 0.0018061 Stearoyllipoteichoic acid (n=24), linked, glucose substituted + 0.0018061 minor teichoic acid (acetylgalactosamine glucose phosphate, n=30) + 0.001806 teichuronic acid (GlcA + GalNac, 45 repeating unit) + 0.0079397 5,6,7,8-Tetrahydrofolate + 0.0079397 Thiamine diphosphate + 0.18684 L-threonine + 0.054496 L-tryptophan + 0.11104 L-tyrosine + 0.0018061 Undecaprenyl diphosphate + 0.001806 UDP-D-glucuronate + 0.028225 UTP + 0.30772 L-valine + 0.0079397 Zinc => 0.0072242 Peptidoglycan polymer (n-1 subunits) + 41.257 ADP + 0.0079397 apoprotein + Produced biomass + 0.0079397 Cobinamide + 0.0079397 5,6-Dimethylbenzimidazole + 45.354 H2O + 41.2491 phosphate + 0.1849 Diphosphate | cytosol | - | - | -

Genes: BSU6051_RS19035, BSU6051_RS19020, BSU6051_RS19015, BSU6051_RS19055, BSU6051_RS19030, BSU6051_RS19025, BSU6051_RS07920, BSU6051_RS07935, BSU6051_RS07925, BSU6051_RS07930, BSU6051_RS11760, BSU6051_RS11755, BSU6051_RS11765, BSU6051_RS15810, BSU6051_RS20000, BSU6051_RS15805, BSU6051_RS20005, BSU6051_RS14690, BSU6051_RS19990, BSU6051_RS19995, BSU6051_RS19690, BSU6051_RS19705, BSU6051_RS19695, BSU6051_RS19700, BSU6051_RS04855, BSU6051_RS06585, BSU6051_RS16675, BSU6051_RS16630, BSU6051_RS13720, BSU6051_RS01155, BSU6051_RS01890, BSU6051_RS19255, BSU6051_RS19245, BSU6051_RS19250, BSU6051_RS19240, BSU6051_RS01895, BSU6051_RS01885, BSU6051_RS01880